D-Glutamine and D-glutamate metabolism in an organism or community that the file does not name
Subsystem of bin61.mdl (vicru93/Community-scale-metabolic-modelling-in-AD), a genome-scale metabolic model of an organism or community that the file does not name. It holds 3 reactions.
The model file names no subsystems; reactions are grouped by the subsystem or pathway that their identifiers have in BiGG, VMH, KEGG or MetaCyc, so a group may be only a fragment of its pathway.

1. UDP-N-acetylmuramate:L-alanine ligase (ADP-forming) (rxn02286_c0), EC 6.3.2.8
   UDP-MurNAc + ATP + L-Alanine -> UDP-N-acetylmuramoyl-L-alanine + ADP + Phosphate + H+  (cytosol)
   Rhea 23375, 23373; KEGG R03193; MetaNetX MNXR138901, MNXR141984

2. UDP-N-acetylmuramoyl-L-alanine:D-glutamate ligase(ADP-forming) (rxn02008_c0), EC 6.3.2.9
   ATP + D-Glutamate + UDP-N-acetylmuramoyl-L-alanine -> ADP + Phosphate + H+ + UDP-N-acetylmuramoyl-L-alanyl-D-glutamate  (cytosol)
   Rhea 16430, 16432; KEGG R02783; MetaNetX MNXR105038, MNXR138900

3. glutamate racemase (rxn00193_c0), EC 5.1.1.3
   L-Glutamate -> D-Glutamate  (cytosol)
   Rhea 12816; KEGG R00260; MetaNetX MNXR100288